A KEGG organism pathway
Organism: Acinetobacter baumannii AB5075-UW (Prokaryotes > Bacteria > other Gammaproteobacteria > Acinetobacter)
The steps and any description are KEGG's general ones. This genome's genes are matched to them by orthology.

Reaction sequence 1
(1) Acetyl-CoA <=> Acetyl phosphate. Acetyl-CoA + Orthophosphate <=> CoA + Acetyl phosphate (R00230, EC 2.3.1.8). Catalysed by phosphate acetyltransferase: pta (ABUW_3396).
(2) Acetyl phosphate <=> Acetate. ATP + Acetate <=> ADP + Acetyl phosphate (R00315, EC 2.7.2.1). Catalysed by acetate kinase: ackA (ABUW_3395).

Further reactions
- Taurine => 5-L-Glutamyl-taurine. (5-L-Glutamyl)-peptide + Taurine <=> Peptide + 5-L-Glutamyl-taurine (R01687, EC 2.3.2.2). Catalysed by gamma-glutamyltranspeptidase / glutathione hydrolase: ggt (ABUW_3018).
- Taurine => Aminoacetaldehyde + Sulfite. Taurine + 2-Oxoglutarate + Oxygen <=> Sulfite + Aminoacetaldehyde + Succinate + CO2 (R05320, EC 1.14.11.17). Catalysed by taurine dioxygenase: tauD (ABUW_2379).

This pathway is Taurine and hypotaurine metabolism - Acinetobacter baumannii AB5075-UW.
KEGG pathway aban00430
Class: Metabolism > Metabolism of other amino acids

Modules complete in this genome
- Phosphate acetyltransferase-acetate kinase pathway, acetyl-CoA => acetate (M00579)
